The Consensus Genome-Scale Metabolic Model of Yeast (rpazuki/Organisms-Of-Interest): Phosphonate and phosphinate metabolism
Organism: an organism or community that the file does not name
18 reactions and 3 genes.

1. choline phosphate cytididyltransferase (r_0274), EC 2.7.7.15
   choline phosphate + CTP + H+ => CDP-choline + diphosphate  (cytoplasm)
   Genes: YGR202C

2. phosphoethanolamine cytidyltransferase (r_0885), EC 2.7.7.14
   CTP + H+ + O-phosphoethanolamine => CDP-ethanolamine + diphosphate  (cytoplasm)
   Genes: YGR007W

3. ethanolaminephosphotransferase (1-16:0, 2-16:1), ER membrane (r_2520), EC 2.7.8.1, 2.7.8.2
   diglyceride (1-16:0, 2-16:1) + CDP-ethanolamine => H+ + CMP + phosphatidylethanolamine (1-16:0, 2-16:1)  (endoplasmic reticulum membrane)
   Genes: YNL130C
   Evidence: PMID 22345606

4. ethanolaminephosphotransferase (1-16:1, 2-16:1), ER membrane (r_2521), EC 2.7.8.1, 2.7.8.2
   diglyceride (1-16:1, 2-16:1) + CDP-ethanolamine => H+ + CMP + phosphatidylethanolamine (1-16:1, 2-16:1)  (endoplasmic reticulum membrane)
   Genes: YNL130C
   Evidence: PMID 22345606

5. ethanolaminephosphotransferase (1-18:0, 2-16:1), ER membrane (r_2522), EC 2.7.8.1, 2.7.8.2
   diglyceride (1-18:0, 2-16:1) + CDP-ethanolamine => H+ + CMP + phosphatidylethanolamine (1-18:0, 2-16:1)  (endoplasmic reticulum membrane)
   Genes: YNL130C
   Evidence: PMID 22345606

6. ethanolaminephosphotransferase (1-18:1, 2-16:1), ER membrane (r_2523), EC 2.7.8.1, 2.7.8.2
   diglyceride (1-18:1, 2-16:1) + CDP-ethanolamine => H+ + CMP + phosphatidylethanolamine (1-18:1, 2-16:1)  (endoplasmic reticulum membrane)
   Genes: YNL130C
   Evidence: PMID 22345606

7. ethanolaminephosphotransferase (1-16:0, 2-18:1), ER membrane (r_2524), EC 2.7.8.1, 2.7.8.2
   diglyceride (1-16:0, 2-18:1) + CDP-ethanolamine => H+ + CMP + phosphatidylethanolamine (1-16:0, 2-18:1)  (endoplasmic reticulum membrane)
   Genes: YNL130C
   Evidence: PMID 22345606

8. ethanolaminephosphotransferase (1-16:1, 2-18:1), ER membrane (r_2525), EC 2.7.8.1, 2.7.8.2
   diglyceride (1-16:1, 2-18:1) + CDP-ethanolamine => H+ + CMP + phosphatidylethanolamine (1-16:1, 2-18:1)  (endoplasmic reticulum membrane)
   Genes: YNL130C
   Evidence: PMID 22345606

9. ethanolaminephosphotransferase (1-18:0, 2-18:1), ER membrane (r_2526), EC 2.7.8.1, 2.7.8.2
   diglyceride (1-18:0, 2-18:1) + CDP-ethanolamine => H+ + CMP + phosphatidylethanolamine (1-18:0, 2-18:1)  (endoplasmic reticulum membrane)
   Genes: YNL130C
   Evidence: PMID 22345606

10. ethanolaminephosphotransferase (1-18:1, 2-18:1), ER membrane (r_2527), EC 2.7.8.1, 2.7.8.2
   diglyceride (1-18:1, 2-18:1) + CDP-ethanolamine => H+ + CMP + phosphatidylethanolamine (1-18:1, 2-18:1)  (endoplasmic reticulum membrane)
   Genes: YNL130C
   Evidence: PMID 22345606

11. cholinephosphotransferase (1-16:0, 2-16:1), ER membrane (r_2528), EC 2.7.8.1, 2.7.8.2
   diglyceride (1-16:0, 2-16:1) + CDP-choline => H+ + CMP + phosphatidylcholine (1-16:0, 2-16:1)  (endoplasmic reticulum membrane)
   Genes: YNL130C
   Evidence: PMID 22345606

12. cholinephosphotransferase (1-16:1, 2-16:1), ER membrane (r_2529), EC 2.7.8.1, 2.7.8.2
   diglyceride (1-16:1, 2-16:1) + CDP-choline => H+ + CMP + phosphatidylcholine (1-16:1, 2-16:1)  (endoplasmic reticulum membrane)
   Genes: YNL130C
   Evidence: PMID 22345606

13. cholinephosphotransferase (1-18:0, 2-16:1), ER membrane (r_2530), EC 2.7.8.1, 2.7.8.2
   diglyceride (1-18:0, 2-16:1) + CDP-choline => H+ + CMP + phosphatidylcholine (1-18:0, 2-16:1)  (endoplasmic reticulum membrane)
   Genes: YNL130C
   Evidence: PMID 22345606

14. cholinephosphotransferase (1-18:1, 2-16:1), ER membrane (r_2531), EC 2.7.8.1, 2.7.8.2
   diglyceride (1-18:1, 2-16:1) + CDP-choline => H+ + CMP + phosphatidylcholine (1-18:1, 2-16:1)  (endoplasmic reticulum membrane)
   Genes: YNL130C
   Evidence: PMID 22345606

15. cholinephosphotransferase (1-16:0, 2-18:1), ER membrane (r_2532), EC 2.7.8.1, 2.7.8.2
   diglyceride (1-16:0, 2-18:1) + CDP-choline => H+ + CMP + phosphatidylcholine (1-16:0, 2-18:1)  (endoplasmic reticulum membrane)
   Genes: YNL130C
   Evidence: PMID 22345606

16. cholinephosphotransferase (1-16:1, 2-18:1), ER membrane (r_2533), EC 2.7.8.1, 2.7.8.2
   diglyceride (1-16:1, 2-18:1) + CDP-choline => H+ + CMP + phosphatidylcholine (1-16:1, 2-18:1)  (endoplasmic reticulum membrane)
   Genes: YNL130C
   Evidence: PMID 22345606

17. cholinephosphotransferase (1-18:0, 2-18:1), ER membrane (r_2534), EC 2.7.8.1, 2.7.8.2
   diglyceride (1-18:0, 2-18:1) + CDP-choline => H+ + CMP + phosphatidylcholine (1-18:0, 2-18:1)  (endoplasmic reticulum membrane)
   Genes: YNL130C
   Evidence: PMID 22345606

18. cholinephosphotransferase (1-18:1, 2-18:1), ER membrane (r_2535), EC 2.7.8.1, 2.7.8.2
   diglyceride (1-18:1, 2-18:1) + CDP-choline => H+ + CMP + phosphatidylcholine (1-18:1, 2-18:1)  (endoplasmic reticulum membrane)
   Genes: YNL130C
   Evidence: PMID 22345606

Genes: YGR202C, YGR007W, YNL130C